Alternate Carbon Metabolism in an organism or community that the file does not name
Subsystem of OcolligataOC4 (maureencarey/paradigm), a genome-scale metabolic model of an organism or community that the file does not name. It holds 16 reactions and 11 genes.
The model file names no subsystems; reactions are grouped by the subsystem or pathway that their identifiers have in BiGG, VMH, KEGG or MetaCyc, so a group may be only a fragment of its pathway.

1. Acetate-CoA ligase (ADP-forming) (ACCOAL), EC 6.2.1.13
   ATP + CoA + Propionate (n-C3:0) → ADP + Phosphate + Propanoyl-CoA  (cytoplasm)
   Genes: M896_012270-t26_1-p1

2. L-fucose isomerase (ARABDI), EC 5.3.1.3
   D Arabinose → D-Ribulose  (cytoplasm)
   Genes: M896_050630-t26_1-p1

3. Glycerol-3-phosphate dehydrogenase (NADP) (G3PD2), EC 1.1.1.94
   Glycerol 3-phosphate + NADP+ → Dihydroxyacetone phosphate + H+ + NADPH  (cytoplasm)
   Genes: M896_012320-t26_1-p1

4. Phosphofructokinase (PFK_2), EC 2.7.1.56, 2.7.1.11, 2.7.1.144
   ATP + D-Tagatose 6-phosphate → ADP + H+ + D-Tagatose 1,6-biphosphate  (cytoplasm)
   Genes: (M896_031050-t26_1-p1 and M896_031050-t26_1-p1) or M896_031050-t26_1-p1

5. 2,5-diketo-D-gluconate reductase (DKGLCNR1)
   2,5-diketo-D-gluconate + H+ + NADPH → 2-Dehydro-L-gulonate + NADP+  (cytoplasm)
   Genes: M896_010870-t26_1-p1

6. Alcohol dehydrogenase (glycerol) (ALCD19), EC 1.1.1.72, 1.1.1.21
   D-Glyceraldehyde + H+ + NADH → Glycerol + NAD+  (cytoplasm)
   Genes: M896_010870-t26_1-p1

7. Phosphoglucomutase (PGMT), EC 5.4.2.8, 5.4.2.2, 5.4.2.5
   D-Glucose 1-phosphate → D-Glucose 6-phosphate  (cytoplasm)
   Genes: M896_010540-t26_1-p1 or M896_050990-t26_1-p1

8. Alpha,alpha-trehalose-phosphate synthase (UDP-forming) (TRE6PS), EC 2.4.1.15
   D-Glucose 6-phosphate + UDPglucose → H+ + Alpha,alpha'-Trehalose 6-phosphate + UDP  (cytoplasm)
   Genes: (M896_010690-t26_1-p1 and M896_010760-t26_1-p1) or M896_010690-t26_1-p1

9. Trehalose-phosphatase (TRE6PP), EC 3.1.3.12
   H2O + Alpha,alpha'-Trehalose 6-phosphate → Phosphate + Trehalose  (cytoplasm)
   Genes: (M896_010690-t26_1-p1 and M896_010760-t26_1-p1) or M896_010760-t26_1-p1

10. Alpha,alpha-trehalase (TREH), EC 3.2.1.28
   H2O + Trehalose → 2 D-Glucose  (cytoplasm)

11. Phosphomannomutase (PMANM), EC 5.4.2.8
   D-Mannose 1-phosphate → D-Mannose 6-phosphate  (cytoplasm)
   Genes: M896_010540-t26_1-p1 or M896_012330-t26_1-p1 or M896_120560-t26_1-p1

12. Mannose-6-phosphate isomerase (MAN6PI), EC 5.3.1.8
   D-Mannose 6-phosphate → D-Fructose 6-phosphate  (cytoplasm)
   Genes: M896_120560-t26_1-p1

13. Phosphopentomutase 2 (deoxyribose) (PPM2), EC 5.4.2.7
   2-Deoxy-D-ribose 1-phosphate → 2-Deoxy-D-ribose 5-phosphate  (cytoplasm)

14. Deoxyribose-phosphate aldolase (DRPA), EC 4.1.2.4
   2-Deoxy-D-ribose 5-phosphate → Acetaldehyde + Glyceraldehyde 3-phosphate  (cytoplasm)

15. Allantoate amidohydrolase (ALLTAMH), EC 3.5.3.9
   Allantoate + 2 H2O + 2 H+ → CO2 + 2 Ammonium + (-)-Ureidoglycolate  (cytoplasm)

16. Fatty acid oxidation (Butanoyl-CoA ) (FAO4)
   Butanoyl-CoA + FAD + H2O + NAD+ → Acetoacetyl-CoA + FADH2 + H+ + NADH  (cytoplasm)

Genes: M896_012270-t26_1-p1, M896_050630-t26_1-p1, M896_012320-t26_1-p1, M896_120560-t26_1-p1, M896_031050-t26_1-p1, M896_010690-t26_1-p1, M896_010760-t26_1-p1, M896_010870-t26_1-p1, M896_010540-t26_1-p1, M896_050990-t26_1-p1, M896_012330-t26_1-p1